AGORA2 Streptococcus pneumoniae 670 6B: Peptide metabolism
Organism: Streptococcus pneumoniae 670 6B
18 reactions and 2 genes.

1. Hydrolysis of L-alanyl-L-aspartate, EC 3.4.11.23
   L-alanyl-L-aspartate + H2O ⇌ L-alanine + L-aspartate  (cytosol)
   Genes: SP670_RS06185 or SP670_RS01320

2. Hydrolysis of L-alanyl-L-glutamine, EC 3.4.11.23
   L-alanyl-L-glutamine + H2O ⇌ L-alanine + L-glutamine  (cytosol)
   Genes: SP670_RS06185 or SP670_RS01320

3. Hydrolysis of L-alanyl-L-glutamate, EC 3.4.11.23
   L-alanyl-L-glutamate + H2O ⇌ L-alanine + L-glutamate  (cytosol)
   Genes: SP670_RS06185 or SP670_RS01320

4. Hydrolysis of L-alanylglycine, EC 3.4.11.23
   L-alanylglycine + H2O ⇌ L-alanine + Glycine  (cytosol)
   Genes: SP670_RS06185 or SP670_RS01320

5. Hydrolysis of L-alanyl-L-histidine, EC 3.4.11.23
   L-alanyl-L-histidine + H2O ⇌ L-alanine + L-histidine  (cytosol)
   Genes: SP670_RS06185 or SP670_RS01320

6. Hydrolysis of L-alanyl-L-leucine, EC 3.4.11.23
   L-alanyl-L-leucine + H2O ⇌ L-alanine + L-leucine  (cytosol)
   Genes: SP670_RS06185 or SP670_RS01320

7. Hydrolysis of L-alanyl-L-threonine, EC 3.4.11.23
   L-alanyl-L-threonine + H2O ⇌ L-alanine + L-threonine  (cytosol)
   Genes: SP670_RS06185 or SP670_RS01320

8. Hydrolysis of L-methionyl-L-alanine, EC 3.4.11.23
   H2O + L-methionyl-L-alanine ⇌ L-alanine + L-methionine  (cytosol)
   Genes: SP670_RS06185 or SP670_RS01320

9. Hydrolysis of Glycyl-L-methionine, EC 3.4.11.23
   Glycyl-L-methionine + H2O ⇌ Glycine + L-methionine  (cytosol)
   Genes: SP670_RS06185 or SP670_RS01320

10. Hydrolysis of Glycyl-L-asparagine, EC 3.4.11.23
   Glycyl-L-asparagine + H2O ⇌ L-asparagine + Glycine  (cytosol)
   Genes: SP670_RS06185 or SP670_RS01320

11. Hydrolysis of Glycyl-L-aspartate, EC 3.4.11.23
   Glycyl-L-aspartate + H2O ⇌ L-aspartate + Glycine  (cytosol)
   Genes: SP670_RS06185 or SP670_RS01320

12. Hydrolysis of Glycyl-L-glutamine, EC 3.4.11.23
   Glycyl-L-glutamine + H2O ⇌ L-glutamine + Glycine  (cytosol)
   Genes: SP670_RS06185 or SP670_RS01320

13. Hydrolysis of Glycyl-L-glutamate, EC 3.4.11.23
   Glycyl-L-glutamate + H2O ⇌ L-glutamate + Glycine  (cytosol)
   Genes: SP670_RS06185 or SP670_RS01320

14. Hydrolysis of Glycylleucine, EC 3.4.11.2
   Glycylleucine + H2O ⇌ Glycine + L-leucine  (cytosol)
   Genes: SP670_RS06185 or SP670_RS01320

15. Hydrolysis of Glycylphenylalanine, EC 3.4.11.2
   Glycylphenylalanine + H2O ⇌ Glycine + L-phenylalanine  (cytosol)
   Genes: SP670_RS06185 or SP670_RS01320

16. Hydrolysis of Prolylglycine, EC 3.4.13.18
   Glycylproline + H2O ⇌ Glycine + L-proline  (cytosol)
   Genes: SP670_RS06185 or SP670_RS01320

17. Hydrolysis of Glycyl-L-tyrosine, EC 3.4.11.23
   Glycyl-L-tyrosine + H2O ⇌ Glycine + L-tyrosine  (cytosol)
   Genes: SP670_RS06185 or SP670_RS01320

18. Gly-Cys aminopeptidase
   Gly-Cys + H2O → L-cysteine + Glycine  (cytosol)
   Genes: SP670_RS06185 or SP670_RS01320